Heme synthesis in Staphylococcus capitis QN1
Subsystem of AGORA 1.03 Staphylococcus capitis QN1, a genome-scale metabolic model of Staphylococcus capitis QN1. It holds 10 reactions and 10 genes.

- L-Glutamate 1-semialdehyde <=> 5-Amino-4-oxopentanoate in the cytosol. glutamate-1-semialdehyde aminotransferase (EC 5.4.3.8), encoded by g.25284.CDS.666 or g.25284.CDS.1099.
- 2 5-Amino-4-oxopentanoate => 2 H2O + H+ + Porphobilinogen in the cytosol. Porphobilinogen Synthase (EC 4.2.1.24), encoded by g.25284.CDS.547.
- H2O + 4 Porphobilinogen => Hydroxymethylbilane + 4 Ammonium in the cytosol. Hydroxymethylbilane Synthase (EC 2.5.1.61, 4.3.1.8), encoded by g.25284.CDS.799.
- Hydroxymethylbilane => H2O + Uroporphyrinogen III in the cytosol. Uroporphyrinogen-Iii Synthase (EC 4.2.1.75), encoded by g.25284.CDS.51.
- 4 H+ + Uroporphyrinogen III => 4 CO2 + Coproporphyrinogen III in the cytosol. Uroporphyrinogen Decarboxylase (Uroporphyrinogen Iii) (EC 4.1.1.37), encoded by g.25284.CDS.754.
- Coproporphyrinogen III + 2 H+ + O2 => 2 CO2 + 2 H2O + Protoporphyrinogen IX in the cytosol. Coproporphyrinogen Oxidase (O2 Required) (EC 1.3.3.3), encoded by g.25284.CDS.242.
- 3 O2 + 2 Protoporphyrinogen IX => 6 H2O + 2 Protoporphyrin in the cytosol. protoporphyrin hydrolase, encoded by g.25284.CDS.474.
- Fe2+ + Protoporphyrin => 2 H+ + Protoheme in the cytosol. Ferrochelatase, Cytosol, encoded by g.25284.CDS.859.
- Farnesyl diphosphate + H2O + Protoheme => Heme O + Diphosphate in the cytosol. Heme O synthase (EC 2.5.1.-), encoded by g.25284.CDS.2162.
- UroporphyrinogenI + 4 H+ => 4 CO2 + Coproporphyrinogen I in the cytosol. uroporphyrinogen decarboxylase (uroporphyrinogen I), encoded by g.25284.CDS.754.